Tyrosine, Tryptophan, and Phenylalanine Metabolism in Escherichia coli str. K-12 substr. MG1655
Subsystem of m9-EX_glc__D_e:10.0-deletion_crpContext_Model (extrevaro/e-merlin), a genome-scale metabolic model of Escherichia coli str. K-12 substr. MG1655. It holds 19 reactions and 23 genes.
The model file names no subsystems; reactions are grouped by the subsystem or pathway that their identifiers have in BiGG, VMH, KEGG or MetaCyc, so a group may be only a fragment of its pathway.

1. 3-deoxy-D-arabino-heptulosonate 7-phosphate synthetase (DDPA), EC 2.5.1.54
   D-Erythrose 4-phosphate + H2O + Phosphoenolpyruvate => 2-Dehydro-3-deoxy-D-arabino-heptonate 7-phosphate + Phosphate  (cytosol)
   Genes: aroG [b0754] or aroH [b1704] or aroF [b2601]

2. 3-dehydroquinate synthase (DHQS), EC 4.2.3.4
   2-Dehydro-3-deoxy-D-arabino-heptonate 7-phosphate => 3-Dehydroquinate + Phosphate  (cytosol)
   Genes: aroB [b3389]

3. 3-dehydroquinate dehydratase, irreversible (DHQTi), EC 4.2.1.10
   3-Dehydroquinate => 3-Dehydroshikimate + H2O  (cytosol)
   Genes: aroD [b1693]

4. Shikimate dehydrogenase (SHK3Dr), EC 1.1.1.25, 1.1.1.282
   3-Dehydroshikimate + H+ + NADPH <=> NADP+ + Shikimate  (cytosol)
   Genes: ydiB [b1692] or aroE [b3281]

5. Shikimate kinase (SHKK), EC 2.7.1.71
   ATP C10H12N5O13P3 + Shikimate => ADP C10H12N5O10P2 + H+ + Shikimate 5-phosphate  (cytosol)
   Genes: aroL [b0388] or aroK [b3390]

6. 3-phosphoshikimate 1-carboxyvinyltransferase (PSCVT), EC 2.5.1.19
   Phosphoenolpyruvate + Shikimate 5-phosphate <=> 5-O-(1-Carboxyvinyl)-3-phosphoshikimate + Phosphate  (cytosol)
   Genes: aroA [b0908]

7. Chorismate synthase (CHORS), EC 4.2.3.5
   5-O-(1-Carboxyvinyl)-3-phosphoshikimate => Chorismate + Phosphate  (cytosol)
   Genes: aroC [b2329]

8. Anthranilate synthase (ANS), EC 4.1.3.27
   Chorismate + L-Glutamine => Anthranilate + L-Glutamate + H+ + Pyruvate  (cytosol)
   Genes: trpD [b1263] and trpE [b1264]

9. Acetyl-CoA:anthranilate acetyltransferase (ACANTHAT)
   Acetyl-CoA + Anthranilate => N-Acetylanthranilate + CoA  (cytosol)
   Genes: nhoA [b1463]

10. Anthranilate phosphoribosyltransferase (ANPRT), EC 2.4.2.18
   Anthranilate + 5-Phospho-alpha-D-ribose 1-diphosphate => Diphosphate + N-(5-Phospho-D-ribosyl)anthranilate  (cytosol)
   Genes: trpD [b1263]

11. Phosphoribosylanthranilate isomerase (irreversible) (PRAIi), EC 5.3.1.24
   N-(5-Phospho-D-ribosyl)anthranilate => 1-(2-Carboxyphenylamino)-1-deoxy-D-ribulose 5-phosphate  (cytosol)
   Genes: trpC [b1262]

12. Indole-3-glycerol-phosphate synthase (IGPS), EC 4.1.1.48
   1-(2-Carboxyphenylamino)-1-deoxy-D-ribulose 5-phosphate + H+ => C'-(3-Indolyl)-glycerol 3-phosphate + CO2 + H2O  (cytosol)
   Genes: trpC [b1262]

13. Tryptophan synthase (indoleglycerol phosphate) (TRPS3), EC 4.1.2.8, 4.2.1.20
   C'-(3-Indolyl)-glycerol 3-phosphate => Glyceraldehyde 3-phosphate + Indole  (cytosol)
   Genes: trpA [b1260] and trpB [b1261]

14. Tryptophanase (L-tryptophan) (TRPAS2), EC 4.1.99.1
   H2O + L-Tryptophan <=> Ammonium + Indole + Pyruvate  (cytosol)
   Genes: tnaA [b3708]

15. Phenylalanine transaminase (PHETA1), EC 2.6.1.1, 2.6.1.5, 2.6.1.57
   2-Oxoglutarate + L-Phenylalanine <=> L-Glutamate + Phenylpyruvate  (cytosol)
   Genes: aspC [b0928] or ilvE [b3770] or tyrB [b4054]

16. Tyrosine transaminase (TYRTA), EC 2.6.1.1, 2.6.1.5, 2.6.1.57
   2-Oxoglutarate + L-Tyrosine <=> 3-(4-Hydroxyphenyl)pyruvate + L-Glutamate  (cytosol)
   Genes: aspC [b0928] or tyrB [b4054]

17. Chorismate mutase (CHORM), EC 5.4.99.5
   Chorismate => Prephenate  (cytosol)
   Genes: pheA [b2599] or tyrA [b2600]

18. Prephenate dehydrogenase (PPND), EC 1.3.1.12
   NAD+ + Prephenate => 3-(4-Hydroxyphenyl)pyruvate + CO2 + NADH  (cytosol)
   Genes: tyrA [b2600]

19. Prephenate dehydratase (PPNDH), EC 4.2.1.51, 4.2.1.91
   H+ + Prephenate => CO2 + H2O + Phenylpyruvate  (cytosol)
   Genes: pheA [b2599]